Porphyrin and chlorophyll metabolism in Pseudomonas putida (strain F1 / ATCC 700007)
Subsystem of Path2Models BMID000000140435, a genome-scale metabolic model of Pseudomonas putida (strain F1 / ATCC 700007). It holds 57 reactions and 72 genes.
The model assigns no subsystems; reactions are grouped by the KEGG pathway of their KEGG reaction, so a group may be only a fragment of its pathway. Arrows are two-way because the pipeline did not curate directions.

1. protoheme IX farnesyltransferase, EC 2.5.1.-
   H2O + heme b + Farnesyl diphosphate <=> diphosphate(3-) + ferroheme o  (intracellular)
   Genes: Pput_0127 or Pput_0839 or MetaCyc_GI26_127_MONOMER or MetaCyc_GI26_866_MONOMER

2. R07412
   ferroheme o <=> heme a  (intracellular)
   Genes: Pput_0126

3. L-glutamate:tRNA(Glu) ligase (AMP-forming), EC 6.1.1.17, 6.1.1.24
   ATP + L-glutamate + tRNA(Glu) <=> diphosphate(3-) + AMP + L-glutamyl-tRNA(Glu)  (intracellular)
   Genes: Pput_3783 or MetaCyc_GI26_3855_MONOMER

4. L-glutamate-semialdehyde: NADP+ oxidoreductase(L-glutamyl-tRNA(Glu)-forming), EC 1.2.1.70
   H(+) + NADPH + L-glutamyl-tRNA(Glu) <=> (S)-4-amino-5-oxopentanoic acid zwitterion + NADP(+) + tRNA(Glu)  (intracellular)
   Genes: Pput_0760 or MetaCyc_GI26_787_MONOMER

5. (S)-4-Amino-5-oxopentanoate 4,5-aminomutase, EC 5.4.3.8
   5-aminolevulinate <=> (S)-4-amino-5-oxopentanoic acid zwitterion  (intracellular)
   Genes: Pput_4660 or MetaCyc_GI26_4751_MONOMER

6. R05812, EC 1.3.1.54
   H(+) + cobalt-precorrin-6A + NADPH <=> NADP(+) + cobalt-dihydro-precorrin 6  (intracellular)
   Genes: Pput_4710

7. precorrin-6Y:NADP+ oxidoreductase, EC 1.3.1.54
   H(+) + H(+) + precorrin-6A + NADPH <=> NADP(+) + precorrin-6B  (intracellular)
   Genes: Pput_4710

8. magnesium-protoporphyrin-IX 13-monomethyl ester,NADPH:oxygen oxidoreductase (hydroxylating), EC 1.14.13.81
   H2O + NADP(+) + 131-hydroxy-magnesium-protoporphyrin IX 13-monomethyl ester <=> H(+) + dioxygen + NADPH + magnesium-protoporphyrin IX 13-monomethyl ester  (intracellular)

9. S-adenosyl-L-methionine:magnesium-protoporphyrin-IX O-methyltransferase, EC 2.1.1.11
   S-adenosyl-L-homocysteine + magnesium-protoporphyrin IX 13-monomethyl ester <=> S-adenosyl-L-methionine + Mg-protoporphyrin  (intracellular)

10. coproporphyrinogen-III:S-adenosyl-L-methionine oxidoreductase(decarboxylating), EC 1.3.99.22
   2 CO(2) + 2 5'-deoxyadenosine + protoporphyrinogen(2-) + 2 L-methionine zwitterion <=> 2 S-adenosyl-L-methionine + coproporphyrinogen III(4-)  (intracellular)
   Genes: Pput_1604 or Pput_4974 or Pput_0089 or MetaCyc_GI26_1649_MONOMER or MetaCyc_GI26_5067_MONOMER

11. S-adenosyl-L-methionine:uroporphyrin-III C-methyltransferase, EC 2.1.1.107
   H(+) + 2 S-adenosyl-L-homocysteine + dihydrosirohydrochlorin <=> 2 S-adenosyl-L-methionine + uroporphyrinogen III(8-)  (intracellular)
   Genes: Pput_0210 or Pput_1834 or Pput_3650

12. S-adenosyl-L-methionine:cobalt-factor-II C20-methyltransferase, EC 2.1.1.151
   H(+) + S-adenosyl-L-homocysteine + cobalt-factor III <=> S-adenosyl-L-methionine + cobalt-sirohydrochlorin  (intracellular)
   Genes: Pput_4705

13. R05809, EC 2.1.1.131
   S-adenosyl-L-homocysteine + cobalt-precorrin 4 <=> S-adenosyl-L-methionine + cobalt-precorrin 3  (intracellular)
   Genes: Pput_4704

14. cobalt-precorrin-4 methyltransferase, EC 2.1.1.133
   H(+) + S-adenosyl-L-homocysteine + cobalt-precorrin 5 <=> S-adenosyl-L-methionine + cobalt-precorrin 4  (intracellular)
   Genes: Pput_2352

15. S-adenosyl-L-methionine:precorrin-4 C20-methyltransferase, EC 2.1.1.130
   H(+) + precorrin-3A(7-) + S-adenosyl-L-homocysteine <=> S-adenosyl-L-methionine + dihydrosirohydrochlorin  (intracellular)
   Genes: Pput_4705

16. S-adenosyl-L-methionine:precorrin-3B C17-methyltransferase, EC 2.1.1.131
   2 H(+) + precorrin-4(8-) + S-adenosyl-L-homocysteine <=> precorrin-3B(7-) + S-adenosyl-L-methionine  (intracellular)
   Genes: Pput_4704

17. S-adenosyl-L-methionine:precorrin-4 C11 methyltransferase, EC 2.1.1.133
   H(+) + precorrin-5(8-) + S-adenosyl-L-homocysteine <=> precorrin-4(8-) + S-adenosyl-L-methionine  (intracellular)
   Genes: Pput_2352 or MetaCyc_GI26_2400_MONOMER

18. R05219, EC 2.1.1.152
   2 H(+) + precorrin-6A + S-adenosyl-L-homocysteine + acetate <=> precorrin-5(8-) + S-adenosyl-L-methionine + H2O  (intracellular)
   Genes: Pput_2000

19. S-Adenosyl-L-methionine:1-precorrin-6Y C5,15-methyltransferase (C-12-decarboxylating), EC 2.1.1.132
   2 H(+) + CO(2) + precorrin-8X(7-) + 2 S-adenosyl-L-homocysteine <=> 2 S-adenosyl-L-methionine + precorrin-6B  (intracellular)
   Genes: Pput_4708 or MetaCyc_GI26_4799_MONOMER

20. S-adenosyl-L-methionine:cobalt-precorrin-5B (C1)-methyltransferase, EC 2.1.1.195
   2 H(+) + S-adenosyl-L-homocysteine + cobalt-precorrin-6A <=> S-adenosyl-L-methionine + Cobalt-precorrin 5B  (intracellular)
   Genes: Pput_4709

21. cobalt-precorrin 5A acylhydrolase, EC 3.7.1.12
   H(+) + acetaldehyde + Cobalt-precorrin 5B <=> 2 H(+) + H2O + cobalt-precorrin 5  (intracellular)
   Genes: Pput_2353 or Pput_4704

22. precorrin-3A,NADH:oxygen oxidoreductase (20-hydroxylating), EC 1.14.13.83
   H(+) + NADH(2-) + precorrin-3A(7-) + dioxygen <=> precorrin-3B(7-) + H2O + NAD(+)  (intracellular)
   Genes: Pput_4707

23. S-Adenosyl-L-methionine:uroporphyrin-III C-methyltransferase, EC 1.3.1.76, 2.1.1.107
   H(+) + NADH(2-) + sirohydrochlorin <=> NAD(+) + dihydrosirohydrochlorin  (intracellular)
   Genes: Pput_1834

24. Uroporphyrinogen-III carboxy-lyase, EC 4.1.1.37
   4 H(+) + uroporphyrinogen III(8-) <=> 4 CO(2) + coproporphyrinogen III(4-)  (intracellular)
   Genes: Pput_4947 or MetaCyc_GI26_5040_MONOMER

25. Coproporphyrinogen:oxygen oxidoreductase(decarboxylating), EC 1.3.3.3
   2 H(+) + dioxygen + coproporphyrinogen III(4-) <=> 2 CO(2) + 2 H2O + protoporphyrinogen(2-)  (intracellular)
   Genes: Pput_0089 or Pput_1604 or Pput_4974 or MetaCyc_GI26_89_MONOMER

26. Uroporphyrinogen I carboxy-lyase, EC 4.1.1.37
   4 H(+) + uroporphyrinogen I <=> 4 CO(2) + coproporphyrinogen I  (intracellular)
   Genes: Pput_4947 or MetaCyc_GI26_5040_MONOMER

27. L-threonine-O-3-phosphate carboxy-lyase, EC 4.1.1.81
   H(+) + O-phosphonato-L-threonine(2-) <=> CO(2) + (R)-1-ammoniopropan-2-yl phosphate(1-)  (intracellular)
   Genes: MetaCyc_GI26_4126_MONOMER

28. adenosylcobyric acid:(R)-1-aminopropan-2-yl phosphate ligase, EC 6.3.1.10
   H(+) + ADP + adenosylcobinamide phosphate(1-) + phosphate <=> (R)-1-ammoniopropan-2-yl phosphate(1-) + ATP + adenosylcobyrate  (intracellular)
   Genes: Pput_4043 or Pput_4044 or MetaCyc_GI26_4127_MONOMER

29. R05225, EC 6.3.5.10
   4 H(+) + 4 ADP + adenosylcobyrate + 4 L-glutamate + 4 phosphate <=> adenosylcob(III)yrinate a,c-diamide + 4 H2O + 4 ATP + 4 L-glutamine zwitterion  (intracellular)
   Genes: Pput_4042 or MetaCyc_GI26_4125_MONOMER

30. ATP:cob(I)yrinic acid-a,c-diamide Cobeta-adenosyltransferase, EC 2.5.1.17
   H(+) + ATP + Cob(I)yrinate a,c diamide <=> adenosylcob(III)yrinate a,c-diamide + triphosphate(4-)  (intracellular)
   Genes: Pput_4047 or Pput_4375

31. ATP:cobinamide Cobeta-adenosyltransferase, EC 2.5.1.17
   H(+) + cob(I)inamide + ATP <=> triphosphate(4-) + adenosylcobinamide  (intracellular)
   Genes: Pput_4047 or Pput_4375 or MetaCyc_GI26_4459_MONOMER or MetaCyc_GI26_4130_MONOMER

32. R05221, EC 2.7.1.156
   H(+) + ADP + adenosylcobinamide phosphate(1-) <=> ATP + adenosylcobinamide  (intracellular)
   Genes: Pput_4041 or MetaCyc_GI26_4124_MONOMER

33. R06558, EC 2.7.1.156
   H(+) + GTP + adenosylcobinamide <=> H(+) + GDP(2-) + adenosylcobinamide phosphate(1-)  (intracellular)
   Genes: Pput_4041

34. R05222, EC 2.7.7.62
   H(+) + GTP + adenosylcobinamide phosphate(1-) <=> diphosphate(3-) + adenosylcobinamide-GDP  (intracellular)
   Genes: Pput_4041 or MetaCyc_GI26_4124_MONOMER

35. R05223, EC 2.7.8.26
   H(+) + GMP(3-) + adenosylcobalamin <=> adenosylcobinamide-GDP + alpha-ribazole  (intracellular)
   Genes: Pput_4038 or MetaCyc_GI26_4121_MONOMER

36. R04594, EC 3.1.3.73
   alpha-ribazole + phosphate <=> alpha-ribazole 5'-phosphate(2-) + H2O  (intracellular)
   Genes: Pput_4039 or MetaCyc_GI26_4122_MONOMER

37. Nicotinate-nucleotide:dimethylbenzimidazole phospho-D-ribosyltransferase, EC 2.4.2.21
   H(+) + alpha-ribazole 5'-phosphate(2-) + nicotinate <=> 5,6-dimethylbenzimidazole + nicotinate beta-D-ribonucleotide  (intracellular)
   Genes: Pput_4040 or MetaCyc_GI26_4123_MONOMER

38. adenosylcobyric acid:(R)-1-aminopropan-2-ol ligase (ADP-forming), EC 6.3.1.10
   H(+) + adenosylcobinamide + ADP + phosphate <=> (2R)-2-hydroxypropylammonium + ATP + adenosylcobyrate  (intracellular)
   Genes: Pput_4043 or Pput_4044

39. adenosylcobinamide amidohydrolase, EC 3.5.1.90
   H2O + adenosylcobinamide <=> (2R)-2-hydroxypropylammonium + adenosylcobyrate  (intracellular)
   Genes: Pput_4043 or Pput_4044

40. ATP:cob(I)alamin Co-beta-adenosyltransferase, EC 2.5.1.17
   H(+) + ATP + cob(I)alamin <=> triphosphate(4-) + adenosylcobalamin  (intracellular)
   Genes: MetaCyc_GI26_4459_MONOMER or MetaCyc_GI26_4130_MONOMER

41. R05224, EC 6.3.5.9
   2 H2O + 2 ATP + 2 L-glutamine zwitterion + hydrogenobyrinate <=> 2 H(+) + 2 ADP + 2 L-glutamate + 2 phosphate + hydrogenobyrinate a,c-diamide  (intracellular)
   Genes: Pput_4046 or MetaCyc_GI26_1569_MONOMER or MetaCyc_GI26_1577_MONOMER or MetaCyc_GI26_2962_MONOMER or MetaCyc_GI26_3334_MONOMER or MetaCyc_GI26_4129_MONOMER or MetaCyc_GI26_5036_MONOMER or MetaCyc_GI26_5396_MONOMER

42. cobyrinate:L-glutamine amido-ligase (ADP-forming), EC 6.3.5.11
   2 H(+) + 2 ADP + 2 L-glutamate + 2 phosphate + cob(II)yrinic acid a,c diamide(4-) <=> cob(II)yrinate(6-) + 2 H2O + 2 ATP + 2 L-glutamine zwitterion  (intracellular)
   Genes: Pput_4046

43. R05814, EC 5.4.1.2
   cob(II)yrinate(6-) <=> cobalt-precorrin-8X  (intracellular)
   Genes: Pput_4706

44. hydrogenobyrinic-acid-a,c-diamide:cobalt cobalt-ligase (ADP-forming), EC 6.6.1.2
   H2O + ATP + Co(2+) + hydrogenobyrinate a,c-diamide <=> 3 H(+) + ADP + phosphate + cob(II)yrinic acid a,c diamide(4-)  (intracellular)
   Genes: Pput_2269 or MetaCyc_GI26_2317_MONOMER

45. protoporphyrinogen-IX:oxygen oxidoreductase, EC 1.3.3.4
   3 hydrogen peroxide + Protoporphyrin <=> protoporphyrinogen(2-) + 3 dioxygen  (intracellular)

46. magnesium-protoporphyrin-IX 13-monomethyl ester,NADPH:oxygen oxidoreductase (hydroxylating), EC 1.14.13.81
   2 H2O + NADP(+) + 131-oxo-magnesium-protoporphyrin IX 13-monomethyl ester <=> H(+) + dioxygen + NADPH + 131-hydroxy-magnesium-protoporphyrin IX 13-monomethyl ester  (intracellular)

47. magnesium-protoporphyrin-IX 13-monomethyl ester,NADPH:oxygen oxidoreductase (hydroxylating), EC 1.14.13.81
   2 H2O + NADP(+) + divinyl protochlorophyllide a <=> H(+) + dioxygen + NADPH + 131-oxo-magnesium-protoporphyrin IX 13-monomethyl ester  (intracellular)

48. Hydroxymethylbilane hydro-lyase(cyclizing), EC 4.2.1.75
   H2O + uroporphyrinogen III(8-) <=> preuroporphyrinogen(8-)  (intracellular)
   Genes: Pput_0209

49. porphobilinogen:(4-[2-carboxyethyl]-3-[carboxymethyl]pyrrol-2-yl)methyltransferase (hydrolysing), EC 2.5.1.61, 4.2.1.24, 4.3.1.8
   H2O + 4 porphobilinogen(1-) <=> 4 NH4(+) + preuroporphyrinogen(8-)  (intracellular)
   Genes: Pput_0208

50. Magnesium-protoporphyrin IX chelatase, EC 6.6.1.1
   H2O + ATP + Mg(2+) + Protoporphyrin <=> 3 H(+) + ADP + phosphate + Mg-protoporphyrin  (intracellular)
   Genes: Pput_2270 or MetaCyc_GI26_5242_MONOMER or MetaCyc_GI26_2318_MONOMER

51. Chlorophyllide-a:NADP+ 7,8-oxidoreductase, EC 1.3.1.33
   H(+) + NADPH + monovinyl protochlorophyllide a <=> NADP(+) + chlorophyllide a  (intracellular)

52. ATP-dependent ferredoxin:protochlorophyllide-a 7,8-oxidoreductase, EC 1.3.7.7
   reduced ferredoxin + 2 ATP + chlorophyllide a <=> oxidized ferredoxin + 2 ADP + 2 phosphate + monovinyl protochlorophyllide a  (intracellular)

53. chlorophyllide-a:NADP+ oxidoreductase, EC 1.3.1.33, 1.3.1.75
   H(+) + NADPH + divinyl protochlorophyllide a <=> NADP(+) + monovinyl protochlorophyllide a  (intracellular)

54. protoheme ferro-lyase (protoporphyrin-forming), EC 4.99.1.1
   2 H(+) + heme b <=> Fe(2+) + Protoporphyrin  (intracellular)
   Genes: Pput_0772 or MetaCyc_GI26_799_MONOMER

55. S-Adenosyl-L-methionine:uroporphyrin-III C-methyltransferase, EC 4.99.1.4
   H(+) + 2 H(+) + siroheme <=> Fe(2+) + sirohydrochlorin  (intracellular)
   Genes: Pput_1834

56. 5-aminolevulinate hydro-lyase (adding 5-aminolevulinate and cyclizing; porphobilinogen-forming), EC 4.2.1.24
   H(+) + 2 H2O + porphobilinogen(1-) <=> 2 5-aminolevulinate  (intracellular)
   Genes: Pput_2778 or MetaCyc_GI26_2826_MONOMER

57. Precorrin 8X 11,12-methylmutase, EC 5.4.1.2
   H(+) + precorrin-8X(7-) <=> hydrogenobyrinate  (intracellular)
   Genes: Pput_4706 or MetaCyc_GI26_4797_MONOMER

Genes: Pput_1604, Pput_4974, Pput_0089, MetaCyc_GI26_1649_MONOMER, MetaCyc_GI26_5067_MONOMER, MetaCyc_GI26_89_MONOMER, Pput_0127, Pput_0839, MetaCyc_GI26_127_MONOMER, MetaCyc_GI26_866_MONOMER, Pput_0772, MetaCyc_GI26_799_MONOMER, Pput_2270, MetaCyc_GI26_5242_MONOMER, MetaCyc_GI26_2318_MONOMER, Pput_4947, MetaCyc_GI26_5040_MONOMER, Pput_0209, Pput_0210, Pput_1834, Pput_3650, Pput_0208, Pput_2778, MetaCyc_GI26_2826_MONOMER, Pput_4660, MetaCyc_GI26_4751_MONOMER, Pput_0760, MetaCyc_GI26_787_MONOMER, Pput_3783, MetaCyc_GI26_3855_MONOMER, Pput_4705, Pput_4704, Pput_2352, Pput_4710, Pput_4707, MetaCyc_GI26_2400_MONOMER, Pput_2000, Pput_4706, MetaCyc_GI26_4797_MONOMER, Pput_4046, MetaCyc_GI26_1569_MONOMER, MetaCyc_GI26_1577_MONOMER, MetaCyc_GI26_2962_MONOMER, MetaCyc_GI26_3334_MONOMER, MetaCyc_GI26_4129_MONOMER, MetaCyc_GI26_5036_MONOMER, MetaCyc_GI26_5396_MONOMER, Pput_2269, MetaCyc_GI26_2317_MONOMER, Pput_4047, Pput_4375, Pput_4042, MetaCyc_GI26_4125_MONOMER, MetaCyc_GI26_4459_MONOMER, MetaCyc_GI26_4130_MONOMER, Pput_4041, MetaCyc_GI26_4124_MONOMER, Pput_4038, MetaCyc_GI26_4121_MONOMER, Pput_4039, MetaCyc_GI26_4122_MONOMER, Pput_4040, MetaCyc_GI26_4123_MONOMER, Pput_0126, Pput_4043, Pput_4044, MetaCyc_GI26_4127_MONOMER, Pput_4708, MetaCyc_GI26_4799_MONOMER, Pput_2353, Pput_4709, MetaCyc_GI26_4126_MONOMER